One subsystem of 1261071.4 (emmamglass/bacterialvaginosis_interactions), a genome-scale metabolic model of Gardnerella vaginalis JCP8522: 3 reactions and 5 genes.
The model file names no subsystems; reactions are grouped by the subsystem or pathway that their identifiers have in BiGG, VMH, KEGG or MetaCyc, so a group may be only a fragment of its pathway.
The model names genes by KEGG entries, such as pacd:EGX94_09825. These are probably homologs, not this organism's own genes.

1. Udp-N-Acetylmuramoyl-L-Alanyl-D-Glutamate:(L)-Meso-2,6-Diaminoheptanedioate Gamma-Ligase (Adp-Forming), EC 6.3.2.13
   meso-2,6-Diaminopimelate + UDP-N-acetylmuramoyl-L-alanyl-D-glutamate + ATP -> UDP-N-acetylmuramoyl-L-alanyl-D-gamma-glutamyl-meso-2-6-diaminopimelate + Phosphate + ADP + H+  (cytosol)
   Genes: pacd:EGX94_09825 or blo:BL1356

2. UDP-N-acetylmuramoyl-L-alanyl-D-glutamyl-meso-2,6-diaminopimeloyl-D-alanyl-D-alanine synthetase, EC 6.3.2.10, 6.3.2.15
   Ala-Ala + ATP + UDP-N-acetylmuramoyl-L-alanyl-D-gamma-glutamyl-meso-2-6-diaminopimelate <-> UDP-N-acetylmuramoyl-L-alanyl-D-glutamyl-6-carboxy-L-lysyl-D-alanyl- D-alanine + ADP + Phosphate + H+  (cytosol)
   Genes: gvh:HMPREF9231_1087 or slac:SKTS_14590

3. N-Succinyl-LL-2,6-diaminoheptanedioate amidohydrolase, EC 3.5.1.18
   N-Succinyl-L-2,6-diaminopimelate + H2O <-> LL-2,6-Diaminopimelate + Succinate  (cytosol)
   Genes: sgo:SGO_0459

Genes: pacd:EGX94_09825, blo:BL1356, gvh:HMPREF9231_1087, slac:SKTS_14590, sgo:SGO_0459

Subsystem: Lysine biosynthesis